S11_minglc_871_04-11-2021 (andreas-wagner-uzh/community-assembly-2022): Sulfur metabolism
Organism: an organism or community that the file does not name
4 reactions.
The model file names no subsystems; reactions are grouped by the subsystem or pathway that their identifiers have in BiGG, VMH, KEGG or MetaCyc, so a group may be only a fragment of its pathway.

1. 3'-Phospho-5'-adenylyl sulfate 3'(2')-phosphohydrolase (R00508)
   H2O + 3-phosphoadenylylsulfate -> Phosphate + APS  (cytosol)

2. Adenylylsulfate sulfohydrolase (R00531)
   H2O + APS -> AMP + Sulfate  (cytosol)

3. Sulfite:oxygen oxidoreductase (R00533)
   H2O2 + Sulfate -> H2O + O2 + Sulfite  (cytosol)

4. sulfur:oxygen oxidoreductase (hydrogen-sulfide- and sulfite-forming) (R07365)
   4 H2O + O2 + 4 S <-> 2 H+ + 2 H2S + 2 Sulfite  (cytosol)